Drug metabolism - cytochrome P450 in Veillonella parvula
Subsystem of 29466.62 (emmamglass/Bacterial_Pathogens_GENRE_Database), a genome-scale metabolic model of Veillonella parvula. It holds 3 reactions and 1 gene.
The model file names no subsystems; reactions are grouped by the subsystem or pathway that their identifiers have in BiGG, VMH, KEGG or MetaCyc, so a group may be only a fragment of its pathway.
The model names genes by KEGG entries, such as toc:Toce_0214. These are probably homologs, not this organism's own genes.

1. 2-phenyl-1,3-propanediol monocarbamate:NAD+ oxidoreductase, EC 1.1.1.1
   2-Phenyl-1,3-propanediol monocarbamate + NAD <-> 3-Carbamoyl-2-phenylpropionaldehyde + NADH + H+  (cytosol)
   Genes: toc:Toce_0214

2. 4-hydroxy-5-phenyltetrahydro-1,3-oxazin-2-one:NAD+ oxidoreductase, EC 1.1.1.1
   4-Hydroxy-5-phenyltetrahydro-1,3-oxazin-2-one + NAD -> 5-Phenyl-1,3-oxazinane-2,4-dione + NADH + H+  (cytosol)
   Genes: toc:Toce_0214

3. alcophosphamide:NAD+ oxidoreductase, EC 1.1.1.1
   Aldophosphamide + NADH + H+ <-> Alcophosphamide + NAD  (cytosol)
   Genes: toc:Toce_0214